Model Exported from COBRA Toolbox (pwendering/COMMIT), a genome-scale metabolic model of an organism or community that the file does not name: subsystems with one or two reactions
The model file names no subsystems; reactions are grouped by the subsystem or pathway that their identifiers have in BiGG, VMH, KEGG or MetaCyc, so a group may be only a fragment of its pathway.

(5Z)-dodecenoate biosynthesis II
- Decanoyl ACP + O2 => Hydrogen peroxide + a (2E)-dec-2-enoyl-[acp] in the cytosol. RXN-18461_c, encoded by Soil802|Soil802.peg.386.

coenzyme B/coenzyme M regeneration V (formate-dependent)
- CoB-CoM heterodisulfide + 2 Formate + 4 Oxidized ferredoxin => 2 CO2 + coenzyme M + coenzyme B + 4 Reduced ferredoxin in the cytosol. RXN-18529_c, encoded by Soil802|Soil802.peg.3348.

Pyruvate metabolism
- L-Lactate + O2 => CO2 + H2O + Acetate in the cytosol. (S)-Lactate:oxygen 2-oxidoreductase(decarboxylating), encoded by Soil802|Soil802.peg.3618.

Butanoate metabolism
- CoA + ATP + butanoate => Diphosphate + AMP + Butanoyl-CoA in the cytosol. Butanoate:CoA ligase (AMP-forming), encoded by Soil802|Soil802.peg.1130.

ectoine degradation
- H2O + L-Aspartate 4-semialdehyde + NAD+ => 2 H+ + NADH + L-Aspartate in the cytosol. L-Aspartate-4-semialdehyde:NAD+ oxidoreductase, encoded by Soil802|Soil802.peg.3840 or Soil802|Soil802.peg.3693.